Path2Models BMID000000141012: Glycerolipid metabolism
Organism: Aeromonas hydrophila subsp. hydrophila (strain ATCC 7966 / NCIB 9240)
15 reactions and 16 genes.
The model assigns no subsystems; reactions are grouped by the KEGG pathway of their KEGG reaction, so a group may be only a fragment of its pathway. Arrows are two-way because the pipeline did not curate directions.

- H(+) + 3-phospho-D-glycerate + ADP ⇌ D-glycerate + ATP in the intracellular. ATP:(R)-glycerate 3-phosphotransferase (EC 2.7.1.31), encoded by AHA_RS03230 [AHA_0642].
- H2O + D-glyceraldehyde + NAD(+) ⇌ 2 H(+) + NADH(2-) + D-glycerate in the intracellular. D-Glyceraldehyde:NAD+ oxidoreductase (EC 1.2.1.3), encoded by exaC [AHA_1248].
- H(+) + NADH(2-) + glycerone ⇌ NAD(+) + alditol in the intracellular. glycerol:NAD+ 2-oxidoreductase (EC 1.1.1.1, 1.1.1.14, 1.1.1.287, 1.1.1.6, 1.1.99.22), encoded by AHA_RS12200 [AHA_2415] or AHA_RS20235 [AHA_4005].
- H(+) + sn-glycerol 3-phosphate(2-) + ADP ⇌ ATP + alditol in the intracellular. ATP:glycerol 3-phosphotransferase (EC 2.7.1.30), encoded by glpK [AHA_1648].
- H(+) + glycerone + NADPH ⇌ NADP(+) + alditol in the intracellular. glycerol:NADP+ 2-oxidoreductase (glycerone-forming) (EC 1.1.1.-, 1.1.1.156), encoded by AHA_RS12200 [AHA_2415] or AHA_RS20235 [AHA_4005].
- H2O + sn-glycerol 3-phosphate(2-) ⇌ alditol + phosphate in the intracellular. sn-glycerol-3-phosphate phosphohydrolase (EC 3.1.3.21), encoded by glpK [AHA_1648].
- H2O + a triacylglycerol ⇌ H(+) + 1,2-diacyl-sn-glycerol + fatty acid anion in the intracellular. triacylglycerol acylhydrolase (EC 3.1.1.3, 3.1.1.34, 3.1.1.79), encoded by AHA_RS00520 [AHA_0104] or AHA_RS02570 [AHA_0512] or AHA_RS11505 [AHA_2276].
- H2O + 1,2-diacyl-sn-glycerol ⇌ H(+) + a monoacylglycerol + fatty acid anion in the intracellular. 1,2-diacyl-sn-glycerol acylhydrolase (EC 3.1.1.-, 3.1.1.3, 3.1.1.79), encoded by AHA_RS00520 [AHA_0104] or AHA_RS02570 [AHA_0512] or AHA_RS11505 [AHA_2276].
- H(+) + a 1,2-diacylglycerol-3-phosphate + ADP ⇌ ATP + 1,2-diacyl-sn-glycerol in the intracellular. ATP:1,2-diacylglycerol 3-phosphotransferase (EC 2.7.1.107), encoded by AHA_RS13810 [AHA_2732].
- 1,2-diacyl-sn-glycerol + phosphate ⇌ a 1,2-diacylglycerol-3-phosphate + H2O in the intracellular. 1,2-diacyl-sn-glycerol 3-phosphate phosphohydrolase (EC 3.1.3.4, 3.1.3.81), encoded by AHA_RS13810 [AHA_2732].
- a 1,2-diacylglycerol-3-phosphate + CoA ⇌ 1-acyl-sn-glycerol 3-phosphate + acyl-CoA in the intracellular. acyl-CoA:1-acyl-sn-glycerol-3-phosphate 2-O-acyltransferase (EC 2.3.1.51), encoded by AHA_RS18900 [AHA_3740].
- CoA + 1-acyl-sn-glycerol 3-phosphate ⇌ acyl-CoA + sn-glycerol 3-phosphate(2-) in the intracellular. acyl-CoA:sn-glycerol-3-phosphate 1-O-acyltransferase (EC 2.3.1.15), encoded by plsB [AHA_0182] or plsX [AHA_2248] or plsY [AHA_3846].
- CoA + a triacylglycerol ⇌ acyl-CoA + 1,2-diacyl-sn-glycerol in the intracellular. acyl-CoA:1,2-diacyl-sn-glycerol O-acyltransferase (EC 2.3.1.20), encoded by AHA_RS00520 [AHA_0104] or AHA_RS02570 [AHA_0512] or AHA_RS11505 [AHA_2276].
- H(+) + ADP + glycerone phosphate ⇌ ATP + glycerone in the intracellular. ATP:glycerone phosphotransferase (EC 2.7.1.29), encoded by dhaL [AHA_4007] or dhaK [AHA_4008].
- 3-[alpha-D-galactosyl-(1->6)-beta-D-galactosyl]-1,2-diacyl-sn-glycerol + H2O ⇌ D-galactopyranose + 1,2-diacyl-3-beta-D-galactosyl-sn-glycerol in the intracellular. Digalactosyl-diacylglycerol galactohydrolase (EC 3.2.1.22), encoded by AHA_RS09575 [AHA_1897].